# Metabolic pathways - Cereibacter sphaeroides ATCC 17029 (part 1 of 9)
KEGG pathway rsh01100
Organism: Cereibacter sphaeroides ATCC 17029 (Prokaryotes > Bacteria > Alphaproteobacteria > Cereibacter)
Genes are placed on KEGG's reference pathway by orthology. The organism may not use every step.
Class: Pathway map

Fatty acid biosynthesis, elongation (module M00083, complete in this genome)
1) Acetyl-[acyl-carrier protein] + Malonyl-[acyl-carrier protein] <=> Acetoacetyl-[acp]. Acetyl-[acyl-carrier protein] + Malonyl-[acyl-carrier protein] <=> Acetoacetyl-[acp] + CO2 + Acyl-carrier protein (R04355, EC 2.3.1.179, 2.3.1.41). Catalysed by 3-oxoacyl-[acyl-carrier-protein] synthase I: Rsph17029_3113, Rsph17029_3914; 3-oxoacyl-[acyl-carrier-protein] synthase II: Rsph17029_1126.
2) Acetoacetyl-[acp] <=> (3R)-3-Hydroxybutanoyl-[acyl-carrier protein]. (3R)-3-Hydroxybutanoyl-[acyl-carrier protein] + NADP+ <=> Acetoacetyl-[acp] + NADPH + H+ (R04533, EC 1.1.1.100). Catalysed by 3-oxoacyl-[acyl-carrier protein] reductase: Rsph17029_0186, Rsph17029_1124, Rsph17029_1197, Rsph17029_3085, Rsph17029_3790.
3) (3R)-3-Hydroxybutanoyl-[acyl-carrier protein] <=> But-2-enoyl-[acyl-carrier protein]. (3R)-3-Hydroxybutanoyl-[acyl-carrier protein] <=> But-2-enoyl-[acyl-carrier protein] + H2O (R04428, EC 4.2.1.59). Catalysed by 3-hydroxyacyl-[acyl-carrier protein] dehydratase / trans-2-decenoyl-[acyl-carrier protein] isomerase: Rsph17029_3915; 3-hydroxyacyl-[acyl-carrier-protein] dehydratase: Rsph17029_1371.
4) But-2-enoyl-[acyl-carrier protein] <=> Butyryl-[acp]. Butyryl-[acp] + NAD+ <=> But-2-enoyl-[acyl-carrier protein] + NADH + H+ (R04429, EC 1.3.1.9). Catalysed by enoyl-[acyl-carrier protein] reductase I: Rsph17029_1019, Rsph17029_2916, Rsph17029_3913. Alternatively: Butyryl-[acp] + NADP+ <=> But-2-enoyl-[acyl-carrier protein] + NADPH + H+ (R04430, EC 1.3.1.10). Catalysed by enoyl-[acyl-carrier protein] reductase I: Rsph17029_1019, Rsph17029_2916, Rsph17029_3913.
5) Butyryl-[acp] + Malonyl-[acyl-carrier protein] <=> 3-Oxohexanoyl-[acp]. Butyryl-[acp] + Malonyl-[acyl-carrier protein] <=> 3-Oxohexanoyl-[acp] + CO2 + Acyl-carrier protein (R04952, EC 2.3.1.179, 2.3.1.41). Catalysed by 3-oxoacyl-[acyl-carrier-protein] synthase I: Rsph17029_3113, Rsph17029_3914; 3-oxoacyl-[acyl-carrier-protein] synthase II: Rsph17029_1126.
6) 3-Oxohexanoyl-[acp] <=> (3R)-3-Hydroxyhexanoyl-[acyl-carrier protein]. (3R)-3-Hydroxyhexanoyl-[acyl-carrier protein] + NADP+ <=> 3-Oxohexanoyl-[acp] + NADPH + H+ (R04953, EC 1.1.1.100). Catalysed by 3-oxoacyl-[acyl-carrier protein] reductase: Rsph17029_0186, Rsph17029_1124, Rsph17029_1197, Rsph17029_3085, Rsph17029_3790.
7) (3R)-3-Hydroxyhexanoyl-[acyl-carrier protein] <=> trans-Hex-2-enoyl-[acp]. (3R)-3-Hydroxyhexanoyl-[acyl-carrier protein] <=> trans-Hex-2-enoyl-[acp] + H2O (R04954, EC 4.2.1.59). Catalysed by 3-hydroxyacyl-[acyl-carrier protein] dehydratase / trans-2-decenoyl-[acyl-carrier protein] isomerase: Rsph17029_3915; 3-hydroxyacyl-[acyl-carrier-protein] dehydratase: Rsph17029_1371.
8) trans-Hex-2-enoyl-[acp] <=> Hexanoyl-[acp]. Hexanoyl-[acp] + NAD+ <=> trans-Hex-2-enoyl-[acp] + NADH + H+ (R04955, EC 1.3.1.9). Catalysed by enoyl-[acyl-carrier protein] reductase I: Rsph17029_1019, Rsph17029_2916, Rsph17029_3913. Alternatively: Hexanoyl-[acp] + NADP+ <=> trans-Hex-2-enoyl-[acp] + NADPH + H+ (R04956, EC 1.3.1.10). Catalysed by enoyl-[acyl-carrier protein] reductase I: Rsph17029_1019, Rsph17029_2916, Rsph17029_3913.
9) Hexanoyl-[acp] + Malonyl-[acyl-carrier protein] <=> 3-Oxooctanoyl-[acp]. Hexanoyl-[acp] + Malonyl-[acyl-carrier protein] <=> 3-Oxooctanoyl-[acp] + CO2 + Acyl-carrier protein (R04957, EC 2.3.1.179, 2.3.1.41). Catalysed by 3-oxoacyl-[acyl-carrier-protein] synthase I: Rsph17029_3113, Rsph17029_3914; 3-oxoacyl-[acyl-carrier-protein] synthase II: Rsph17029_1126.
10) 3-Oxooctanoyl-[acp] <=> (3R)-3-Hydroxyoctanoyl-[acyl-carrier protein]. (3R)-3-Hydroxyoctanoyl-[acyl-carrier protein] + NADP+ <=> 3-Oxooctanoyl-[acp] + NADPH + H+ (R04536, EC 1.1.1.100). Catalysed by 3-oxoacyl-[acyl-carrier protein] reductase: Rsph17029_0186, Rsph17029_1124, Rsph17029_1197, Rsph17029_3085, Rsph17029_3790.
11) (3R)-3-Hydroxyoctanoyl-[acyl-carrier protein] <=> trans-Oct-2-enoyl-[acp]. (3R)-3-Hydroxyoctanoyl-[acyl-carrier protein] <=> trans-Oct-2-enoyl-[acp] + H2O (R04537, EC 4.2.1.59). Catalysed by 3-hydroxyacyl-[acyl-carrier protein] dehydratase / trans-2-decenoyl-[acyl-carrier protein] isomerase: Rsph17029_3915; 3-hydroxyacyl-[acyl-carrier-protein] dehydratase: Rsph17029_1371.
12) trans-Oct-2-enoyl-[acp] <=> Octanoyl-[acp]. Octanoyl-[acp] + NAD+ <=> trans-Oct-2-enoyl-[acp] + NADH + H+ (R04958, EC 1.3.1.9). Catalysed by enoyl-[acyl-carrier protein] reductase I: Rsph17029_1019, Rsph17029_2916, Rsph17029_3913. Alternatively: Octanoyl-[acp] + NADP+ <=> trans-Oct-2-enoyl-[acp] + NADPH + H+ (R04959, EC 1.3.1.10). Catalysed by enoyl-[acyl-carrier protein] reductase I: Rsph17029_1019, Rsph17029_2916, Rsph17029_3913.
13) Octanoyl-[acp] + Malonyl-[acyl-carrier protein] <=> 3-Oxodecanoyl-[acp]. Octanoyl-[acp] + Malonyl-[acyl-carrier protein] <=> 3-Oxodecanoyl-[acp] + CO2 + Acyl-carrier protein (R04960, EC 2.3.1.179, 2.3.1.41). Catalysed by 3-oxoacyl-[acyl-carrier-protein] synthase I: Rsph17029_3113, Rsph17029_3914; 3-oxoacyl-[acyl-carrier-protein] synthase II: Rsph17029_1126.
14) 3-Oxodecanoyl-[acp] <=> (3R)-3-Hydroxydecanoyl-[acyl-carrier protein]. (3R)-3-Hydroxydecanoyl-[acyl-carrier protein] + NADP+ <=> 3-Oxodecanoyl-[acp] + NADPH (R04534, EC 1.1.1.100). Catalysed by 3-oxoacyl-[acyl-carrier protein] reductase: Rsph17029_0186, Rsph17029_1124, Rsph17029_1197, Rsph17029_3085, Rsph17029_3790.
15) (3R)-3-Hydroxydecanoyl-[acyl-carrier protein] <=> trans-Dec-2-enoyl-[acp]. (3R)-3-Hydroxydecanoyl-[acyl-carrier protein] <=> trans-Dec-2-enoyl-[acp] + H2O (R04535, EC 4.2.1.59). Catalysed by 3-hydroxyacyl-[acyl-carrier protein] dehydratase / trans-2-decenoyl-[acyl-carrier protein] isomerase: Rsph17029_3915; 3-hydroxyacyl-[acyl-carrier-protein] dehydratase: Rsph17029_1371.
16) trans-Dec-2-enoyl-[acp] <=> Decanoyl-[acp]. Decanoyl-[acp] + NAD+ <=> trans-Dec-2-enoyl-[acp] + NADH + H+ (R04961, EC 1.3.1.9). Catalysed by enoyl-[acyl-carrier protein] reductase I: Rsph17029_1019, Rsph17029_2916, Rsph17029_3913. Alternatively: Decanoyl-[acp] + NADP+ <=> trans-Dec-2-enoyl-[acp] + NADPH + H+ (R04962, EC 1.3.1.10). Catalysed by enoyl-[acyl-carrier protein] reductase I: Rsph17029_1019, Rsph17029_2916, Rsph17029_3913.
17) Decanoyl-[acp] + Malonyl-[acyl-carrier protein] <=> 3-Oxododecanoyl-[acp]. Decanoyl-[acp] + Malonyl-[acyl-carrier protein] <=> 3-Oxododecanoyl-[acp] + CO2 + Acyl-carrier protein (R04963, EC 2.3.1.179, 2.3.1.41). Catalysed by 3-oxoacyl-[acyl-carrier-protein] synthase I: Rsph17029_3113, Rsph17029_3914; 3-oxoacyl-[acyl-carrier-protein] synthase II: Rsph17029_1126.
18) 3-Oxododecanoyl-[acp] <=> (3R)-3-Hydroxydodecanoyl-[acyl-carrier protein]. (3R)-3-Hydroxydodecanoyl-[acyl-carrier protein] + NADP+ <=> 3-Oxododecanoyl-[acp] + NADPH + H+ (R04964, EC 1.1.1.100). Catalysed by 3-oxoacyl-[acyl-carrier protein] reductase: Rsph17029_0186, Rsph17029_1124, Rsph17029_1197, Rsph17029_3085, Rsph17029_3790.
19) (3R)-3-Hydroxydodecanoyl-[acyl-carrier protein] <=> trans-Dodec-2-enoyl-[acp]. (3R)-3-Hydroxydodecanoyl-[acyl-carrier protein] <=> trans-Dodec-2-enoyl-[acp] + H2O (R04965, EC 4.2.1.59). Catalysed by 3-hydroxyacyl-[acyl-carrier protein] dehydratase / trans-2-decenoyl-[acyl-carrier protein] isomerase: Rsph17029_3915; 3-hydroxyacyl-[acyl-carrier-protein] dehydratase: Rsph17029_1371.
20) trans-Dodec-2-enoyl-[acp] <=> Dodecanoyl-[acyl-carrier protein]. Dodecanoyl-[acyl-carrier protein] + NAD+ <=> trans-Dodec-2-enoyl-[acp] + NADH + H+ (R04724, EC 1.3.1.9). Catalysed by enoyl-[acyl-carrier protein] reductase I: Rsph17029_1019, Rsph17029_2916, Rsph17029_3913. Alternatively: Dodecanoyl-[acyl-carrier protein] + NADP+ <=> trans-Dodec-2-enoyl-[acp] + NADPH + H+ (R04725, EC 1.3.1.10). Catalysed by enoyl-[acyl-carrier protein] reductase I: Rsph17029_1019, Rsph17029_2916, Rsph17029_3913.
21) Dodecanoyl-[acyl-carrier protein] + Malonyl-[acyl-carrier protein] <=> 3-Oxotetradecanoyl-[acp]. Dodecanoyl-[acyl-carrier protein] + Malonyl-[acyl-carrier protein] <=> 3-Oxotetradecanoyl-[acp] + CO2 + Acyl-carrier protein (R04726, EC 2.3.1.179, 2.3.1.41). Catalysed by 3-oxoacyl-[acyl-carrier-protein] synthase I: Rsph17029_3113, Rsph17029_3914; 3-oxoacyl-[acyl-carrier-protein] synthase II: Rsph17029_1126.
22) 3-Oxotetradecanoyl-[acp] <=> (3R)-3-Hydroxytetradecanoyl-[acyl-carrier protein]. (3R)-3-Hydroxytetradecanoyl-[acyl-carrier protein] + NADP+ <=> 3-Oxotetradecanoyl-[acp] + NADPH + H+ (R04566, EC 1.1.1.100). Catalysed by 3-oxoacyl-[acyl-carrier protein] reductase: Rsph17029_0186, Rsph17029_1124, Rsph17029_1197, Rsph17029_3085, Rsph17029_3790.
23) (3R)-3-Hydroxytetradecanoyl-[acyl-carrier protein] <=> trans-Tetradec-2-enoyl-[acp]. (3R)-3-Hydroxytetradecanoyl-[acyl-carrier protein] <=> trans-Tetradec-2-enoyl-[acp] + H2O (R04568, EC 4.2.1.59). Catalysed by 3-hydroxyacyl-[acyl-carrier protein] dehydratase / trans-2-decenoyl-[acyl-carrier protein] isomerase: Rsph17029_3915; 3-hydroxyacyl-[acyl-carrier-protein] dehydratase: Rsph17029_1371.
24) trans-Tetradec-2-enoyl-[acp] <=> Tetradecanoyl-[acp]. Tetradecanoyl-[acp] + NAD+ <=> trans-Tetradec-2-enoyl-[acp] + NADH + H+ (R04966, EC 1.3.1.9). Catalysed by enoyl-[acyl-carrier protein] reductase I: Rsph17029_1019, Rsph17029_2916, Rsph17029_3913. Alternatively: Tetradecanoyl-[acp] + NADP+ <=> trans-Tetradec-2-enoyl-[acp] + NADPH + H+ (R04967, EC 1.3.1.10). Catalysed by enoyl-[acyl-carrier protein] reductase I: Rsph17029_1019, Rsph17029_2916, Rsph17029_3913.
25) Tetradecanoyl-[acp] + Malonyl-[acyl-carrier protein] <=> 3-Oxohexadecanoyl-[acp]. Tetradecanoyl-[acp] + Malonyl-[acyl-carrier protein] <=> 3-Oxohexadecanoyl-[acp] + CO2 + Acyl-carrier protein (R04968, EC 2.3.1.179, 2.3.1.41). Catalysed by 3-oxoacyl-[acyl-carrier-protein] synthase I: Rsph17029_3113, Rsph17029_3914; 3-oxoacyl-[acyl-carrier-protein] synthase II: Rsph17029_1126.
26) 3-Oxohexadecanoyl-[acp] <=> (3R)-3-Hydroxypalmitoyl-[acyl-carrier protein]. (3R)-3-Hydroxypalmitoyl-[acyl-carrier protein] + NADP+ <=> 3-Oxohexadecanoyl-[acp] + NADPH + H+ (R04543, EC 1.1.1.100). Catalysed by 3-oxoacyl-[acyl-carrier protein] reductase: Rsph17029_0186, Rsph17029_1124, Rsph17029_1197, Rsph17029_3085, Rsph17029_3790.
27) (3R)-3-Hydroxypalmitoyl-[acyl-carrier protein] <=> trans-Hexadec-2-enoyl-[acp]. (3R)-3-Hydroxypalmitoyl-[acyl-carrier protein] <=> trans-Hexadec-2-enoyl-[acp] + H2O (R04544, EC 4.2.1.59). Catalysed by 3-hydroxyacyl-[acyl-carrier protein] dehydratase / trans-2-decenoyl-[acyl-carrier protein] isomerase: Rsph17029_3915; 3-hydroxyacyl-[acyl-carrier-protein] dehydratase: Rsph17029_1371.
28) trans-Hexadec-2-enoyl-[acp] <=> Hexadecanoyl-[acp]. Hexadecanoyl-[acp] + NAD+ <=> trans-Hexadec-2-enoyl-[acp] + NADH + H+ (R04969, EC 1.3.1.9). Catalysed by enoyl-[acyl-carrier protein] reductase I: Rsph17029_1019, Rsph17029_2916, Rsph17029_3913. Alternatively: Hexadecanoyl-[acp] + NADP+ <=> trans-Hexadec-2-enoyl-[acp] + NADPH + H+ (R04970, EC 1.3.1.10). Catalysed by enoyl-[acyl-carrier protein] reductase I: Rsph17029_1019, Rsph17029_2916, Rsph17029_3913.

Ethylmalonyl pathway (module M00373, complete in this genome)
1) Acetyl-CoA <=> Acetoacetyl-CoA. 2 Acetyl-CoA <=> CoA + Acetoacetyl-CoA (R00238, EC 2.3.1.9). Catalysed by acetyl-CoA C-acetyltransferase: Rsph17029_0022, Rsph17029_0872, Rsph17029_2401, Rsph17029_3921.
2) Acetoacetyl-CoA <=> (R)-3-Hydroxybutanoyl-CoA. (R)-3-Hydroxybutanoyl-CoA + NADP+ <=> Acetoacetyl-CoA + NADPH + H+ (R01977, EC 1.1.1.36). Catalysed by acetoacetyl-CoA reductase: Rsph17029_2402.
3) (R)-3-Hydroxybutanoyl-CoA <=> Crotonoyl-CoA. (R)-3-Hydroxybutanoyl-CoA <=> Crotonoyl-CoA + H2O (R03027, EC 4.2.1.55). Catalysed by 3-hydroxybutyryl-CoA dehydratase: Rsph17029_0980.
4) Crotonoyl-CoA <=> (2S)-Ethylmalonyl-CoA. (2S)-Ethylmalonyl-CoA + NADP+ <=> Crotonoyl-CoA + CO2 + NADPH + H+ (R09291, EC 1.3.1.85). Catalysed by crotonyl-CoA carboxylase/reductase: Rsph17029_2620.
5) (2S)-Ethylmalonyl-CoA <=> (2R)-Ethylmalonyl-CoA (R09979, EC 5.1.99.1). Catalysed by methylmalonyl-CoA/ethylmalonyl-CoA epimerase: Rsph17029_2469.
6) (2R)-Ethylmalonyl-CoA <=> (2S)-Methylsuccinyl-CoA (R09292, EC 5.4.99.63). Catalysed by ethylmalonyl-CoA mutase: Rsph17029_2621.
7) (2S)-Methylsuccinyl-CoA <=> 2-Methylfumaryl-CoA. (2S)-Methylsuccinyl-CoA + Electron-transferring flavoprotein <=> 2-Methylfumaryl-CoA + Reduced electron-transferring flavoprotein (R09293, EC 1.3.8.12). Catalysed by (2S)-methylsuccinyl-CoA dehydrogenase: Rsph17029_0312.
8) 2-Methylfumaryl-CoA <=> L-erythro-3-Methylmalyl-CoA. L-erythro-3-Methylmalyl-CoA <=> 2-Methylfumaryl-CoA + H2O (R05076, EC 4.2.1.148). Catalysed by 2-methylfumaryl-CoA hydratase: Rsph17029_2633.
9) L-erythro-3-Methylmalyl-CoA <=> Propanoyl-CoA + Glyoxylate. Propanoyl-CoA + Glyoxylate <=> L-erythro-3-Methylmalyl-CoA (R00934, EC 4.1.3.24). Catalysed by malyl-CoA/(S)-citramalyl-CoA lyase: Rsph17029_0417.
10) Glyoxylate <=> L-Malyl-CoA. L-Malyl-CoA <=> Acetyl-CoA + Glyoxylate (R00473, EC 4.1.3.24). Catalysed by malyl-CoA/(S)-citramalyl-CoA lyase: Rsph17029_0417.
11) L-Malyl-CoA <=> (S)-Malate. L-Malyl-CoA + H2O <=> (S)-Malate + CoA (R10612, EC 3.1.2.30). Catalysed by (3S)-malyl-CoA thioesterase: Rsph17029_2630.
12) From the product of step 9: Propanoyl-CoA <=> (S)-Methylmalonyl-CoA. ATP + Propanoyl-CoA + HCO3- <=> ADP + Orthophosphate + (S)-Methylmalonyl-CoA (R01859, EC 6.4.1.3). Catalysed by propionyl-CoA carboxylase alpha subunit: Rsph17029_0865; propionyl-CoA carboxylase beta subunit: Rsph17029_0861.
13) (S)-Methylmalonyl-CoA <=> (R)-Methylmalonyl-CoA. (R)-Methylmalonyl-CoA <=> (S)-Methylmalonyl-CoA (R02765, EC 5.1.99.1). Catalysed by methylmalonyl-CoA/ethylmalonyl-CoA epimerase: Rsph17029_2469.
14) (R)-Methylmalonyl-CoA <=> Succinyl-CoA (R00833, EC 5.4.99.2). Catalysed by methylmalonyl-CoA mutase: Rsph17029_0867.

Reductive pentose phosphate cycle (Calvin cycle) (module M00165, complete in this genome)
1) CO2 + D-Ribulose 1,5-bisphosphate <=> 3-Phospho-D-glycerate. D-Ribulose 1,5-bisphosphate + CO2 + H2O <=> 2 3-Phospho-D-glycerate (R00024, EC 4.1.1.39). Catalysed by ribulose-bisphosphate carboxylase large chain: Rsph17029_2941, Rsph17029_4004; ribulose-bisphosphate carboxylase small chain: Rsph17029_2940.
2) 3-Phospho-D-glycerate <=> 3-Phospho-D-glyceroyl phosphate. ATP + 3-Phospho-D-glycerate <=> ADP + 3-Phospho-D-glyceroyl phosphate (R01512, EC 2.7.2.3). Catalysed by phosphoglycerate kinase: Rsph17029_1152.
3) 3-Phospho-D-glyceroyl phosphate <=> D-Glyceraldehyde 3-phosphate. D-Glyceraldehyde 3-phosphate + Orthophosphate + NAD+ <=> 3-Phospho-D-glyceroyl phosphate + NADH + H+ (R01061, EC 1.2.1.12). Catalysed by glyceraldehyde 3-phosphate dehydrogenase (phosphorylating): Rsph17029_1604, Rsph17029_4002.
4) D-Glyceraldehyde 3-phosphate <=> Glycerone phosphate (R01015, EC 5.3.1.1). Catalysed by triosephosphate isomerase (TIM): Rsph17029_0598.
5) D-Glyceraldehyde 3-phosphate + Glycerone phosphate <=> D-Fructose 1,6-bisphosphate. D-Fructose 1,6-bisphosphate <=> Glycerone phosphate + D-Glyceraldehyde 3-phosphate (R01068, EC 4.1.2.13). Catalysed by fructose-bisphosphate aldolase, class II: Rsph17029_2942, Rsph17029_4003; fructose-bisphosphate aldolase, class I: Rsph17029_1151.
6) D-Fructose 1,6-bisphosphate <=> D-Fructose 6-phosphate. D-Fructose 1,6-bisphosphate + H2O <=> D-Fructose 6-phosphate + Orthophosphate (R00762, EC 3.1.3.11). Catalysed by fructose-1,6-bisphosphatase I: Rsph17029_2944, Rsph17029_3999; fructose-1,6-bisphosphatase II / sedoheptulose-1,7-bisphosphatase: Rsph17029_2058.
7) D-Fructose 6-phosphate + D-Glyceraldehyde 3-phosphate <=> D-Erythrose 4-phosphate + D-Xylulose 5-phosphate (R01067, EC 2.2.1.1). Catalysed by transketolase: Rsph17029_1601, Rsph17029_3641, Rsph17029_3642, Rsph17029_4001.
8) D-Erythrose 4-phosphate + Glycerone phosphate <=> Sedoheptulose 1,7-bisphosphate. Sedoheptulose 1,7-bisphosphate <=> Glycerone phosphate + D-Erythrose 4-phosphate (R01829, EC 4.1.2.13). Catalysed by fructose-bisphosphate aldolase, class II: Rsph17029_2942, Rsph17029_4003; fructose-bisphosphate aldolase, class I: Rsph17029_1151.
9) From the product of step 7: D-Erythrose 4-phosphate + D-Fructose 6-phosphate <=> Sedoheptulose 7-phosphate + D-Glyceraldehyde 3-phosphate. Sedoheptulose 7-phosphate + D-Glyceraldehyde 3-phosphate <=> D-Erythrose 4-phosphate + D-Fructose 6-phosphate (R08575, EC 2.2.1.2). Catalysed by transaldolase: Rsph17029_2213.
10) From the product of step 8: Sedoheptulose 1,7-bisphosphate <=> Sedoheptulose 7-phosphate. Sedoheptulose 1,7-bisphosphate + H2O <=> Sedoheptulose 7-phosphate + Orthophosphate (R01845, EC 3.1.3.11, 3.1.3.37). Catalysed by fructose-1,6-bisphosphatase II / sedoheptulose-1,7-bisphosphatase: Rsph17029_2058.
11) Sedoheptulose 7-phosphate + D-Glyceraldehyde 3-phosphate <=> D-Ribose 5-phosphate + D-Xylulose 5-phosphate (R01641, EC 2.2.1.1). Catalysed by transketolase: Rsph17029_1601, Rsph17029_3641, Rsph17029_3642, Rsph17029_4001.
12) D-Ribose 5-phosphate <=> D-Ribulose 5-phosphate (R01056, EC 5.3.1.6). Catalysed by ribose 5-phosphate isomerase A: Rsph17029_2003.
13) From the product of step 11: D-Xylulose 5-phosphate <=> D-Ribulose 5-phosphate. D-Ribulose 5-phosphate <=> D-Xylulose 5-phosphate (R01529, EC 5.1.3.1). Catalysed by ribulose-phosphate 3-epimerase: Rsph17029_1430.
14) D-Ribulose 5-phosphate <=> D-Ribulose 1,5-bisphosphate. ATP + D-Ribulose 5-phosphate <=> ADP + D-Ribulose 1,5-bisphosphate (R01523, EC 2.7.1.19). Catalysed by phosphoribulokinase: Rsph17029_2943, Rsph17029_4000.

Citrate cycle (TCA cycle, Krebs cycle) (module M00009, complete in this genome)
1) Acetyl-CoA + Oxaloacetate <=> Citrate. Citrate + CoA <=> Acetyl-CoA + H2O + Oxaloacetate (R00351, EC 2.3.3.1). Catalysed by citrate synthase: Rsph17029_0704.
2) Citrate <=> Isocitrate. Citrate <=> cis-Aconitate + H2O (R01325, EC 4.2.1.3). Catalysed by aconitate hydratase: Rsph17029_0452. Then: Isocitrate <=> cis-Aconitate + H2O (R01900, EC 4.2.1.3). Catalysed by aconitate hydratase: Rsph17029_0452. Alternatively: Citrate <=> Isocitrate (R01324, EC 4.2.1.3). Catalysed by aconitate hydratase: Rsph17029_0452.
3) Isocitrate <=> 2-Oxoglutarate. Isocitrate + NADP+ <=> Oxalosuccinate + NADPH + H+ (R01899, EC 1.1.1.42). Catalysed by isocitrate dehydrogenase: Rsph17029_0210, Rsph17029_2099. Then: Oxalosuccinate <=> 2-Oxoglutarate + CO2 (R00268, EC 1.1.1.42). Catalysed by isocitrate dehydrogenase: Rsph17029_0210, Rsph17029_2099. Alternatively: Isocitrate + NADP+ <=> 2-Oxoglutarate + CO2 + NADPH + H+ (R00267, EC 1.1.1.42). Catalysed by isocitrate dehydrogenase: Rsph17029_0210, Rsph17029_2099.
4) 2-Oxoglutarate + Enzyme N6-(lipoyl)lysine => [Dihydrolipoyllysine-residue succinyltransferase] S-succinyldihydrolipoyllysine. 2-Oxoglutarate + Thiamin diphosphate <=> 3-Carboxy-1-hydroxypropyl-ThPP + CO2 (R00621, EC 1.2.4.2). Catalysed by 2-oxoglutarate dehydrogenase E1 component: Rsph17029_2625. Then: 3-Carboxy-1-hydroxypropyl-ThPP + Enzyme N6-(lipoyl)lysine <=> [Dihydrolipoyllysine-residue succinyltransferase] S-succinyldihydrolipoyllysine + Thiamin diphosphate (R03316, EC 1.2.4.2). Catalysed by 2-oxoglutarate dehydrogenase E1 component: Rsph17029_2625. Alternatively: 2-Oxoglutarate + Enzyme N6-(lipoyl)lysine <=> [Dihydrolipoyllysine-residue succinyltransferase] S-succinyldihydrolipoyllysine + CO2 (R01700, EC 1.2.4.2). Catalysed by 2-oxoglutarate dehydrogenase E1 component: Rsph17029_2625.
5) [Dihydrolipoyllysine-residue succinyltransferase] S-succinyldihydrolipoyllysine => Succinyl-CoA + Enzyme N6-(dihydrolipoyl)lysine. Succinyl-CoA + Enzyme N6-(dihydrolipoyl)lysine <=> CoA + [Dihydrolipoyllysine-residue succinyltransferase] S-succinyldihydrolipoyllysine (R02570, EC 2.3.1.61). Catalysed by 2-oxoglutarate dehydrogenase E2 component (dihydrolipoamide succinyltransferase): Rsph17029_2624.
6) Enzyme N6-(dihydrolipoyl)lysine <=> Enzyme N6-(lipoyl)lysine. Enzyme N6-(dihydrolipoyl)lysine + NAD+ <=> Enzyme N6-(lipoyl)lysine + NADH + H+ (R07618, EC 1.8.1.4). Catalysed by dihydrolipoyl dehydrogenase: Rsph17029_1614, Rsph17029_2622.
7) Succinyl-CoA <=> Succinate. ATP + Succinate + CoA <=> ADP + Orthophosphate + Succinyl-CoA (R00405, EC 6.2.1.5). Catalysed by succinyl-CoA synthetase alpha subunit: Rsph17029_2626; succinyl-CoA synthetase beta subunit: Rsph17029_2627. Alternatively: Succinyl-CoA + Acetate <=> Acetyl-CoA + Succinate (R10343, EC 2.8.3.18). Catalysed by succinyl-CoA:acetate CoA-transferase: Rsph17029_1658.
8) Succinate <=> Fumarate. Quinone + Succinate <=> Hydroquinone + Fumarate (R02164, EC 1.3.5.1). Catalysed by succinate dehydrogenase flavoprotein subunit: Rsph17029_2636; succinate dehydrogenase iron-sulfur subunit: Rsph17029_2639; succinate dehydrogenase cytochrome b subunit: Rsph17029_2634; succinate dehydrogenase membrane anchor subunit: Rsph17029_2635; succinate dehydrogenase flavoprotein subunit: Rsph17029_3884; succinate dehydrogenase iron-sulfur subunit: Rsph17029_3887; succinate dehydrogenase subunit C: Rsph17029_3886; succinate dehydrogenase subunit D: Rsph17029_3885.
9) Fumarate <=> (S)-Malate. (S)-Malate <=> Fumarate + H2O (R01082, EC 4.2.1.2). Catalysed by fumarate hydratase, class II: Rsph17029_0812.
10) (S)-Malate <=> Oxaloacetate. (S)-Malate + NAD+ <=> Oxaloacetate + NADH + H+ (R00342, EC 1.1.1.37). Catalysed by malate dehydrogenase: Rsph17029_2628.

Valine/isoleucine biosynthesis, pyruvate => valine / 2-oxobutanoate => isoleucine (module M00019, complete in this genome)
1) Pyruvate <=> (S)-2-Acetolactate. (S)-2-Acetolactate + CO2 <=> 2 Pyruvate (R00226, EC 2.2.1.6). Catalysed by acetolactate synthase I/II/III large subunit: Rsph17029_1294; acetolactate synthase I/III small subunit: Rsph17029_1293.
2) (S)-2-Acetolactate <=> 3-Hydroxy-3-methyl-2-oxobutanoic acid (R05071, EC 1.1.1.86). Catalysed by ketol-acid reductoisomerase: Rsph17029_0514.
3) 3-Hydroxy-3-methyl-2-oxobutanoic acid => (R)-2,3-Dihydroxy-3-methylbutanoate. (R)-2,3-Dihydroxy-3-methylbutanoate + NADP+ <=> 3-Hydroxy-3-methyl-2-oxobutanoic acid + NADPH + H+ (R04440, EC 1.1.1.86). Catalysed by ketol-acid reductoisomerase: Rsph17029_0514.
- Alternative to steps 2-3: (S)-2-Acetolactate => (R)-2,3-Dihydroxy-3-methylbutanoate. (R)-2,3-Dihydroxy-3-methylbutanoate + NADP+ <=> (S)-2-Acetolactate + NADPH + H+ (R04439, EC 1.1.1.86). Catalysed by ketol-acid reductoisomerase: Rsph17029_0514.
4) (R)-2,3-Dihydroxy-3-methylbutanoate <=> 3-Methyl-2-oxobutanoic acid. (R)-2,3-Dihydroxy-3-methylbutanoate <=> 3-Methyl-2-oxobutanoic acid + H2O (R04441, EC 4.2.1.9). Catalysed by dihydroxy-acid dehydratase: Rsph17029_3801.
5) 3-Methyl-2-oxobutanoic acid <=> L-Valine. L-Valine + 2-Oxoglutarate <=> 3-Methyl-2-oxobutanoic acid + L-Glutamate (R01214, EC 2.6.1.42). Catalysed by branched-chain amino acid aminotransferase: Rsph17029_0891, Rsph17029_2801, Rsph17029_2876.
6) New starting compound: 2-Oxobutanoate <=> (S)-2-Aceto-2-hydroxybutanoate. Pyruvate + 2-Oxobutanoate <=> (S)-2-Aceto-2-hydroxybutanoate + CO2 (R08648, EC 2.2.1.6). Catalysed by acetolactate synthase I/II/III large subunit: Rsph17029_1294; acetolactate synthase I/III small subunit: Rsph17029_1293.
7) (S)-2-Aceto-2-hydroxybutanoate <=> (R)-3-Hydroxy-3-methyl-2-oxopentanoate (R05069, EC 1.1.1.86). Catalysed by ketol-acid reductoisomerase: Rsph17029_0514.
8) (R)-3-Hydroxy-3-methyl-2-oxopentanoate => (R)-2,3-Dihydroxy-3-methylpentanoate. (R)-2,3-Dihydroxy-3-methylpentanoate + NADP+ <=> (R)-3-Hydroxy-3-methyl-2-oxopentanoate + NADPH + H+ (R05068, EC 1.1.1.86). Catalysed by ketol-acid reductoisomerase: Rsph17029_0514.
9) (R)-2,3-Dihydroxy-3-methylpentanoate <=> (S)-3-Methyl-2-oxopentanoic acid. (R)-2,3-Dihydroxy-3-methylpentanoate <=> (S)-3-Methyl-2-oxopentanoic acid + H2O (R05070, EC 4.2.1.9). Catalysed by dihydroxy-acid dehydratase: Rsph17029_3801.
10) (S)-3-Methyl-2-oxopentanoic acid <=> L-Isoleucine. L-Isoleucine + 2-Oxoglutarate <=> (S)-3-Methyl-2-oxopentanoic acid + L-Glutamate (R02199, EC 2.6.1.42). Catalysed by branched-chain amino acid aminotransferase: Rsph17029_0891, Rsph17029_2801, Rsph17029_2876.

De novo purine biosynthesis, PRPP + glutamine => IMP (module M00048, complete in this genome)
1) 5-Phospho-alpha-D-ribose 1-diphosphate + L-Glutamine <=> 5-Phosphoribosylamine. 5-Phosphoribosylamine + Diphosphate + L-Glutamate <=> L-Glutamine + 5-Phospho-alpha-D-ribose 1-diphosphate + H2O (R01072, EC 2.4.2.14). Catalysed by amidophosphoribosyltransferase: Rsph17029_1117.
2) 5-Phosphoribosylamine <=> 5'-Phosphoribosylglycinamide. ATP + 5-Phosphoribosylamine + Glycine <=> ADP + Orthophosphate + 5'-Phosphoribosylglycinamide (R04144, EC 6.3.4.13). Catalysed by phosphoribosylamine---glycine ligase: Rsph17029_0496.
3) 5'-Phosphoribosylglycinamide <=> 5'-Phosphoribosyl-N-formylglycinamide. 10-Formyltetrahydrofolate + 5'-Phosphoribosylglycinamide <=> Tetrahydrofolate + 5'-Phosphoribosyl-N-formylglycinamide (R04325, EC 2.1.2.2). Catalysed by phosphoribosylglycinamide formyltransferase 1: Rsph17029_0678.
4) 5'-Phosphoribosyl-N-formylglycinamide <=> 2-(Formamido)-N1-(5'-phosphoribosyl)acetamidine. ATP + 5'-Phosphoribosyl-N-formylglycinamide + L-Glutamine + H2O <=> ADP + Orthophosphate + 2-(Formamido)-N1-(5'-phosphoribosyl)acetamidine + L-Glutamate (R04463, EC 6.3.5.3). Catalysed by phosphoribosylformylglycinamidine synthase subunit PurS: Rsph17029_0802; phosphoribosylformylglycinamidine synthase subunit PurQ / glutaminase: Rsph17029_0803; phosphoribosylformylglycinamidine synthase subunit PurL: Rsph17029_1596.
5) 2-(Formamido)-N1-(5'-phosphoribosyl)acetamidine <=> Aminoimidazole ribotide. ATP + 2-(Formamido)-N1-(5'-phosphoribosyl)acetamidine <=> ADP + Orthophosphate + Aminoimidazole ribotide (R04208, EC 6.3.3.1). Catalysed by phosphoribosylformylglycinamidine cyclo-ligase: Rsph17029_0677.
6) Aminoimidazole ribotide <=> 5-Carboxyamino-1-(5-phospho-D-ribosyl)imidazole. ATP + Aminoimidazole ribotide + HCO3- <=> ADP + Orthophosphate + 5-Carboxyamino-1-(5-phospho-D-ribosyl)imidazole (R07404, EC 6.3.4.18). Catalysed by 5-(carboxyamino)imidazole ribonucleotide synthase: Rsph17029_0221.
7) 5-Carboxyamino-1-(5-phospho-D-ribosyl)imidazole <=> 1-(5-Phospho-D-ribosyl)-5-amino-4-imidazolecarboxylate (R07405, EC 5.4.99.18). Catalysed by 5-(carboxyamino)imidazole ribonucleotide mutase: Rsph17029_0222.
8) 1-(5-Phospho-D-ribosyl)-5-amino-4-imidazolecarboxylate <=> 1-(5'-Phosphoribosyl)-5-amino-4-(N-succinocarboxamide)-imidazole. ATP + 1-(5-Phospho-D-ribosyl)-5-amino-4-imidazolecarboxylate + L-Aspartate <=> ADP + Orthophosphate + 1-(5'-Phosphoribosyl)-5-amino-4-(N-succinocarboxamide)-imidazole (R04591, EC 6.3.2.6). Catalysed by phosphoribosylaminoimidazole-succinocarboxamide synthase: Rsph17029_0801, Rsph17029_0932.
9) 1-(5'-Phosphoribosyl)-5-amino-4-(N-succinocarboxamide)-imidazole <=> 1-(5'-Phosphoribosyl)-5-amino-4-imidazolecarboxamide. 1-(5'-Phosphoribosyl)-5-amino-4-(N-succinocarboxamide)-imidazole <=> Fumarate + 1-(5'-Phosphoribosyl)-5-amino-4-imidazolecarboxamide (R04559, EC 4.3.2.2). Catalysed by adenylosuccinate lyase: Rsph17029_0897.
10) 1-(5'-Phosphoribosyl)-5-amino-4-imidazolecarboxamide <=> 1-(5'-Phosphoribosyl)-5-formamido-4-imidazolecarboxamide. 10-Formyltetrahydrofolate + 1-(5'-Phosphoribosyl)-5-amino-4-imidazolecarboxamide <=> Tetrahydrofolate + 1-(5'-Phosphoribosyl)-5-formamido-4-imidazolecarboxamide (R04560, EC 2.1.2.3). Catalysed by phosphoribosylaminoimidazolecarboxamide formyltransferase / IMP cyclohydrolase: Rsph17029_2763.
11) 1-(5'-Phosphoribosyl)-5-formamido-4-imidazolecarboxamide <=> IMP. IMP + H2O <=> 1-(5'-Phosphoribosyl)-5-formamido-4-imidazolecarboxamide (R01127, EC 3.5.4.10). Catalysed by phosphoribosylaminoimidazolecarboxamide formyltransferase / IMP cyclohydrolase: Rsph17029_2763.

Histidine biosynthesis, PRPP => histidine (module M00026, complete in this genome)
1) 5-Phospho-alpha-D-ribose 1-diphosphate <=> 1-(5-Phospho-D-ribosyl)-ATP. 1-(5-Phospho-D-ribosyl)-ATP + Diphosphate <=> ATP + 5-Phospho-alpha-D-ribose 1-diphosphate (R01071, EC 2.4.2.17). Catalysed by ATP phosphoribosyltransferase: Rsph17029_3232.
2) 1-(5-Phospho-D-ribosyl)-ATP <=> Phosphoribosyl-AMP. 1-(5-Phospho-D-ribosyl)-ATP + H2O <=> Phosphoribosyl-AMP + Diphosphate (R04035, EC 3.6.1.31). Catalysed by phosphoribosyl-ATP pyrophosphohydrolase: Rsph17029_0916.
3) Phosphoribosyl-AMP <=> 5-(5-Phospho-D-ribosylaminoformimino)-1-(5-phosphoribosyl)-imidazole-4-carboxamide. Phosphoribosyl-AMP + H2O <=> 5-(5-Phospho-D-ribosylaminoformimino)-1-(5-phosphoribosyl)-imidazole-4-carboxamide (R04037, EC 3.5.4.19). Catalysed by phosphoribosyl-AMP cyclohydrolase: Rsph17029_1284.
